Teichoic acid biosynthesis - Corynebacterium pseudotuberculosis I19
KEGG pathway cpx00552
Organism: Corynebacterium pseudotuberculosis I19 (Prokaryotes > Bacteria > Actinomycetota > Corynebacterium)
The steps and any description are KEGG's general ones. This genome's genes are matched to them by orthology.
Class: Metabolism > Glycan biosynthesis and metabolism

## Reactions
di-trans,poly-cis-Undecaprenyl diphosphate => di-trans,poly-cis-Undecaprenyl phosphate. di-trans,poly-cis-Undecaprenyl diphosphate + H2O <=> di-trans,poly-cis-Undecaprenyl phosphate + Orthophosphate (R05627, EC 3.6.1.27). Catalysed by undecaprenyl-diphosphatase: CPI19_06215.
UDP-N-acetyl-D-glucosamine + di-trans,poly-cis-Undecaprenyl phosphate => N-Acetyl-alpha-D-glucosaminyl-diphospho-ditrans,octacis-undecaprenol. UDP-N-acetyl-D-glucosamine + di-trans,poly-cis-Undecaprenyl phosphate <=> N-Acetyl-alpha-D-glucosaminyl-diphospho-ditrans,octacis-undecaprenol + UMP (R12859, EC 2.7.8.33). Catalysed by UDP-GlcNAc:undecaprenyl-phosphate/decaprenyl-phosphate GlcNAc-1-phosphate transferase: CPI19_07290.
